Thiamine Metabolism in Saccharomyces cerevisiae S288C
Subsystem of Sc_iND750 (zenenhm85/FBA), a genome-scale metabolic model of Saccharomyces cerevisiae S288C. It holds 14 reactions and 6 genes.

- 5 amino 1 5 phospho D ribosyl imidazole + 2 H => 4 Amino 5 hydroxymethyl 2 methylpyrimidine + Glycolaldehyde + Phosphate in the cytosol. 4 amino 5 hydroxymethyl 2 methylpyrimidine synthetase, no gene assigned.
- 4 Amino 5 hydroxymethyl 2 methylpyrimidine + ATP => 4 Amino 2 methyl 5 phosphomethylpyrimidine + ADP + H in the cytosol. hydroxymethylpyrimidine kinase ATP (EC 2.7.1.49), encoded by THI20 or THI21 or THI22.
- 4 Amino 2 methyl 5 phosphomethylpyrimidine + ATP => 2 Methyl 4 amino 5 hydroxymethylpyrimidine diphosphate + ADP in the cytosol. phosphomethylpyrimidine kinase (EC 2.7.4.7), encoded by THI20 or THI21.
- 2 Methyl 4 amino 5 hydroxymethylpyrimidine diphosphate + 4 Methyl 5 2 phosphoethyl thiazole + H => Diphosphate + Thiamin monophosphate in the cytosol. thiamine phosphate diphosphorylase (EC 2.5.1.3), encoded by THI6.
- H2O + Thiamin monophosphate => Phosphate + Thiamin in the cytosol. thiamin phosphatase (EC 3.1.3.2), no gene assigned.
- ATP + Thiamin => AMP + H + Thiamine diphosphate in the cytosol. thiamine diphosphokinase (EC 2.7.6.2), encoded by THI80.
- ATP + Thiamine diphosphate => ADP + Thiamin triphosphate in the cytosol. thiamine diphosphate kinase (EC 2.7.4.15), encoded by THI80.
- ATP + Thiamin monophosphate <=> ADP + Thiamine diphosphate in the cytosol. thiamine phosphate kinase (EC 2.7.4.16), no gene assigned.
- H2O + Thiamin => 4 Amino 5 hydroxymethyl 2 methylpyrimidine + 4 Methyl 5 2 hydroxyethyl thiazole + H in the cytosol. thiaminase (EC 3.5.99.2), no gene assigned.
- 4 Methyl 5 2 hydroxyethyl thiazole + ATP => 4 Methyl 5 2 phosphoethyl thiazole + ADP + H in the cytosol. hydroxyethylthiazole kinase (EC 2.7.1.50), encoded by THI6.
- 2 H2O + Thiamine diphosphate => H + 2 Phosphate + Thiamin in the extra_organism. thiamin diphosphatase extracellular (EC 3.1.3.2), encoded by PHO3.
- H2O + Thiamin monophosphate => Phosphate + Thiamin in the extra_organism. thiamin phosphatase extracellular (EC 3.1.3.2), encoded by PHO3.
- O Acetyl L homoserine + L Cysteine + Glycine + H + D Xylulose 5 phosphate => 4 Aminobutanoate + 4 Methyl 5 2 phosphoethyl thiazole + Acetate + CO2 + 3 H2O + Ammonium + Pyruvate in the cytosol. thiazole phosphate synthesis xylulose 5 phosphate yeast specific, no gene assigned.
- O Acetyl L homoserine + L Cysteine + Glycine + H + alpha D Ribose 5 phosphate => 4 Aminobutanoate + 4 Methyl 5 2 phosphoethyl thiazole + Acetate + CO2 + 3 H2O + Ammonium + Pyruvate in the cytosol. thiazole phosphate synthesis ribose 5 phosphate yeast specifc, no gene assigned.